One subsystem of Path2Models BMID000000142022, a genome-scale metabolic model of Methylacidiphilum infernorum (isolate V4): 2 reactions and 5 genes.
The model assigns no subsystems; reactions are grouped by the KEGG pathway of their KEGG reaction, so a group may be only a fragment of its pathway. Arrows are two-way because the pipeline did not curate directions.

1. Phenylacetaldehyde:NAD+ oxidoreductase, EC 1.2.1.39, 1.2.1.5
   H2O + phenylacetaldehyde + NAD(+) ⇌ 2 H(+) + NADH(2-) + phenylacetate  (intracellular)
   Genes: Minf_1839

2. R05551, EC 3.5.1.4, 3.5.1.49
   H2O + acrylamide ⇌ acrylate + NH4(+)  (intracellular)
   Genes: MetaCyc_GJEI_1102_MONOMER or MetaCyc_GJEI_1459_MONOMER or MetaCyc_GJEI_1848_MONOMER or MetaCyc_GJEI_2263_MONOMER

Subsystem: Styrene degradation